D-Glutamine and D-glutamate metabolism in Fervidobacterium pennivorans (strain DSM 9078 / Ven5)
Subsystem of Path2Models BMID000000141569, a genome-scale metabolic model of Fervidobacterium pennivorans (strain DSM 9078 / Ven5). It holds 6 reactions and 12 genes.
The model assigns no subsystems; reactions are grouped by the KEGG pathway of their KEGG reaction, so a group may be only a fragment of its pathway. Arrows are two-way because the pipeline did not curate directions.

- H(+) + ADP + phosphate + UDP-N-acetylmuramoyl-L-alanyl-D-glutamate(4-) <=> UDP-N-acetylmuramoyl-L-alaninate(3-) + ATP + D-glutamate in the intracellular. UDP-N-acetylmuramoyl-L-alanine:D-glutamate ligase(ADP-forming) (EC 6.3.2.9), encoded by Ferpe_1927.
- L-glutamate <=> D-glutamate in the intracellular. glutamate racemase (EC 5.1.1.3), encoded by Ferpe_1469.
- H(+) + UDP-N-acetylmuramoyl-L-alaninate(3-) + ADP + phosphate <=> ATP + L-alanine zwitterion + UDP-N-acetyl-alpha-D-muramate in the intracellular. UDP-N-acetylmuramate:L-alanine ligase (ADP-forming) (EC 6.3.2.8), encoded by Ferpe_1897.
- H2O + L-glutamine zwitterion <=> NH4(+) + L-glutamate in the intracellular. L-Glutamine amidohydrolase (EC 1.4.1.13, 1.4.7.1, 3.5.1.2, 3.5.1.38, 4.3.3.6, 6.3.5.4, 6.3.5.5), encoded by Ferpe_0791 or Ferpe_1870.
- H2O + NAD(+) + L-glutamate <=> H(+) + NADH(2-) + NH4(+) + 2-oxoglutarate in the intracellular. L-glutamate:NAD+ oxidoreductase (deaminating) (EC 1.4.1.2, 1.4.1.3, 1.4.1.4), encoded by Ferpe_1357 or Ferpe_0435 or Ferpe_0675 or Ferpe_0723 or Ferpe_1083 or Ferpe_1560 or Ferpe_2010.
- H2O + NADP(+) + L-glutamate <=> H(+) + NH4(+) + 2-oxoglutarate + NADPH in the intracellular. L-Glutamate:NADP+ oxidoreductase (deaminating) (EC 1.4.1.13, 1.4.1.2, 1.4.1.3, 1.4.1.4), encoded by Ferpe_1357 or Ferpe_0435 or Ferpe_0675 or Ferpe_0723 or Ferpe_1083 or Ferpe_1560 or Ferpe_2010.

Genes: Ferpe_1357, Ferpe_0435, Ferpe_0675, Ferpe_0723, Ferpe_1083, Ferpe_1560, Ferpe_2010, Ferpe_1897, Ferpe_1927, Ferpe_1469, Ferpe_0791, Ferpe_1870